AGORA2 Enterococcus faecalis TX0043: genome-scale metabolic model of Enterococcus faecalis TX0043 (version 2.01)
AGORA2 reconstructs the metabolism of human-associated microbes: drafts from KBase/ModelSEED refined with the DEMETER pipeline (Heinken et al. 2023, PMID 36658342).

The model has 1574 reactions, 1493 metabolites and 1150 genes. Metabolites by compartment: cytosol 1319, extracellular space 174.

Subsystems (reactions, genes):
- Exchange/demand reaction: 188, 131
- Transport, extracellular: 177, 203
- Glycerophospholipid metabolism: 176, 65
- Fatty acid synthesis: 117, 7
- Nucleotide interconversion: 78, 57
- Cell wall biosynthesis: 61, 45
- Glycolysis/gluconeogenesis: 35, 68
- Xenobiotics metabolism: 34, 31
- Folate metabolism: 27, 32
- Pentose phosphate pathway: 26, 35
- Ubiquinone and other terpenoid-quinone biosynthesis: 25, 12
- Pyruvate metabolism: 24, 44
- Arginine and proline metabolism: 24, 42
- Purine catabolism: 23, 32
- Pyrimidine synthesis: 22, 18
- Fructose and mannose metabolism: 21, 34
- Pyrimidine catabolism: 20, 22
- Methionine and cysteine metabolism: 19, 33
- Peptide metabolism: 18, 2
- Flavonoid, isoflavonoid, and polyphenol metabolism: 18, 20
- Valine, leucine, and isoleucine metabolism: 17, 11
- Pentose and glucuronate interconversions: 17, 24
- Reactions with no subsystem: 16, 17
- Galactose metabolism: 14, 25
- Aminosugar metabolism: 14, 23
- Glycine, serine, alanine, and threonine metabolism: 14, 19
- NAD metabolism: 14, 17
- Starch and sucrose metabolism: 13, 20
- Phenylalanine metabolism: 13, 18
- Vitamin B12 metabolism: 12, 2
- Miscellaneous: 12, 20
- Lysine metabolism: 11, 15
- Purine synthesis: 11, 14
- Terpenoid backbone biosynthesis: 11, 13
- CoA synthesis: 10, 13
- Thiamine metabolism: 10, 19
- Propanoate metabolism: 9, 15
- Glutamate metabolism: 9, 12
- Alanine and aspartate metabolism: 8, 9
- Vitamin B2 metabolism: 8, 12
- Tyrosine metabolism: 7, 13
- Plant polysaccharide degradation: 7, 5
- Heme synthesis: 7, 2
- Squalene and cholesterol synthesis: 7, 14
- Tryptophan metabolism: 6, 6
- Vitamin B6 metabolism: 6, 8
- Sulfur metabolism: 6, 15
- Sphingolipid metabolism: 6, 11
- Drug metabolism: 6, 7
- Glutathione metabolism: 6, 8
- Urea cycle: 6, 7
- Glyoxylate and dicarboxylate metabolism: 5, 5
- Beta-alanine metabolism: 5, 8
- Fatty acid oxidation: 5, 10
- N-glycan degradation: 5, 9
- Vitamin A metabolism: 5, 8
- Citric acid cycle: 5, 7
- Nucleotide sugar metabolism: 5, 12
- Cholesterol metabolism: 5, 6
- O-glycan degradation: 5, 6
- Inositol phosphate metabolism: 5, 7
- Selenoamino acid metabolism: 5, 9
- Nucleotide salvage pathway: 4, 8
- Histidine metabolism: 4, 4
- Benzoate degradation: 3, 2
- Zeatin biosynthesis: 3, 3
- Butanoate metabolism: 3, 4
- Ascorbate and aldarate metabolism: 3, 6
- Biotin metabolism: 3, 7
- ROS detoxification: 3, 7
- Others: 3, 6
- Cyanoamino acid metabolism: 2, 3
- Aminobenzoate degradation: 2, 6
- Tropane, piperidine and pyridine alkaloid biosynthesis: 2, 1
- Atrazine degradation: 2, 4
- C5-branched dibasic acid metabolism: 2, 3
- Vitamin C metabolism: 2, 1
- Bile acid metabolism: 2, 5
- Geraniol degradation: 2, 4
- tRNA Charging: 2, 1
- Lipopolysaccharide biosynthesis: 2, 3
- Histone phosphorylation: 2, 4
- Limonene and pinene degradation: 2, 2
- Unassigned: 2, 8
- Taurine and hypotaurine metabolism: 2, 2
- Carbon fixation pathways in prokaryotes: 1, 1
- Methane metabolism: 1, 2
- Caffeine metabolism: 1, 1
- Toluene degradation: 1, 1
- Nicotine degradation: 1, 1
- Heparan sulfate degradation: 1, 1
- Tetrahydrobiopterin metabolism: 1, 1
- Xylene degradation: 1, 1
- Glycosphingolipid metabolism: 1, 3
- Biosynthesis of siderophore group nonribosomal peptides: 1, 4
- Primary amine metabolism: 1, 2
- Chloroalkane and chloroalkene degradation: 1, 1
- Oxidative phosphorylation: 1, 2
- Lipoate metabolism: 1, 2
- CoA catabolism: 1, 1
- Bile acid synthesis: 1, 4